iCZ870_MM (zhangxinyuya/ecCZ870): Lysine degradation
Organism: an organism or community that the file does not name
4 reactions and 5 genes.
The model file names no subsystems; reactions are grouped by the subsystem or pathway that their identifiers have in BiGG, VMH, KEGG or MetaCyc, so a group may be only a fragment of its pathway.

1. N2-(D-1-carboxylethyl)-L-lysine:NADP+ oxidoreductase (L-lysine-forming), EC 1.5.1.16
   H2O + NADP + Lysopine <=> NADPH + Pyruvate + L-Lysine + H+  (cytosol)
   KEGG R00452

2. Butanoyl-CoA:(acceptor) 2,3-oxidoreductase, EC 1.3.1.44
   NADH + H+ + Crotonyl-CoA => NAD + Butyryl-CoA  (cytosol)
   Genes: CEY17_RS06915
   KEGG R01171; MetaNetX MNXR95305

3. glutarate-semialdehyde:NAD+ oxidoreductase, EC 1.2.1.20
   H2O + NAD + 5-Oxopentanoate => NADH + 2 H+ + Glutarate  (cytosol)
   Genes: CEY17_RS00380 or CEY17_RS02740
   Rhea 12067; KEGG R02401; MetaNetX MNXR102248

4. 4-Trimethylammoniobutanal:NAD+ 1-oxidoreductase, EC 1.2.1.3
   H2O + NAD + 4-Trimethylammoniobutanal => NADH + 2 H+ + gamma-butyrobetaine  (cytosol)
   Genes: CEY17_RS03050 or CEY17_RS13620
   KEGG R03283

Genes: CEY17_RS06915, CEY17_RS00380, CEY17_RS02740, CEY17_RS03050, CEY17_RS13620